Amino sugar and nucleotide sugar metabolism in Corynebacterium callunae DSM 20147
Subsystem of KBase model GCF_000344785.1, a genome-scale metabolic model of Corynebacterium callunae DSM 20147. It holds 11 reactions and 13 genes.
The model file names no subsystems; reactions are grouped by the subsystem or pathway that their identifiers have in BiGG, VMH, KEGG or MetaCyc, so a group may be only a fragment of its pathway.

1. N-Acetyl-D-glucosamine-6-phosphate amidohydrolase, EC 3.5.1.25
   H2O + N-Acetyl-D-glucosamine 6-phosphate <=> Acetate + D-Glucosamine phosphate  (cytosol)
   Genes: H924_RS11280

2. D-glucosamine-6-phosphate aminohydrolase (ketol isomerizing), EC 3.5.99.6
   H2O + D-Glucosamine phosphate => NH3 + D-fructose-6-phosphate  (cytosol)
   Genes: H924_RS11275

3. D-Glucosamine 1-phosphate 1,6-phosphomutase, EC 5.4.2.10
   D-Glucosamine1-phosphate <=> D-Glucosamine phosphate  (cytosol)
   Genes: H924_RS02835

4. ATP:N-acyl-D-mannosamine 6-phosphotransferase, EC 2.7.1.60
   ATP + N-Acetyl-D-mannosamine <=> ADP + H+ + N-Acetylmannosamine 6-phosphate  (cytosol)
   Genes: H924_RS11290

5. N-Acetyl-D-glucosamine 6-phosphate 2-epimerase, EC 5.1.3.9
   N-Acetyl-D-glucosamine 6-phosphate <=> N-Acetylmannosamine 6-phosphate  (cytosol)
   Genes: H924_RS11295

6. UDP-N-acetylmuramate:NADP+ oxidoreductase, EC 1.1.1.158, 1.3.1.98
   NADP + UDP-MurNAc <=> NADPH + H+ + UDP-N-acetylglucosamine enolpyruvate  (cytosol)
   Genes: H924_RS01650 and H924_RS01790

7. Phosphoenolpyruvate:UDP-N-acetyl-D-glucosamine 1-carboxyvinyl-transferase, EC 2.5.1.7
   UDP-N-acetylglucosamine + Phosphoenolpyruvate <=> Phosphate + UDP-N-acetylglucosamine enolpyruvate  (cytosol)
   Genes: H924_RS10840 and H924_RS01645

8. chitobiose N-acetylglucosaminohydrolase, EC 3.2.1.52
   H2O + Chitobiose => 2 N-Acetyl-D-glucosamine  (cytosol)
   Genes: H924_RS12085

9. Acetyl-CoA:D-glucosamine-1-phosphate N-acetyltransferase, EC 2.3.1.157
   Acetyl-CoA + D-Glucosamine1-phosphate => CoA + H+ + N-Acetyl-D-glucosamine1-phosphate  (cytosol)
   Genes: H924_RS04535

10. UTP:N-acetyl-alpha-D-glucosamine-1-phosphate uridylyltransferase, EC 2.7.7.23
   UTP + N-Acetyl-D-glucosamine1-phosphate <=> PPi + UDP-N-acetylglucosamine  (cytosol)
   Genes: H924_RS04535

11. UDP-N-acetyl-D-glucosamine 4-epimerase, EC 5.1.3.2, 5.1.3.7
   UDP-N-acetylglucosamine <=> UDP-N-acetyl-D-galactosamine  (cytosol)
   Genes: H924_RS08155 and H924_RS01435